# Fatty acid degradation - Halomonas sp. BDJS001
KEGG pathway habd00071
Organism: Halomonas sp. BDJS001 (Prokaryotes > Bacteria > other Gammaproteobacteria > Halomonas)
Derived from the reference map by orthology, which does not show that the pathway is active here.
Class: Metabolism > Lipid metabolism

## beta-Oxidation (module M00087, complete in this genome)
1) Palmitoyl-CoA => trans-Hexadec-2-enoyl-CoA. Palmitoyl-CoA + FAD <=> trans-Hexadec-2-enoyl-CoA + FADH2 (R01279, EC 1.3.8.7, 1.3.99.-). Catalysed by acyl-CoA dehydrogenase: OM794_07010; acyl-CoA dehydrogenase: OM794_09365.
2) trans-Hexadec-2-enoyl-CoA <=> (S)-3-Hydroxyhexadecanoyl-CoA. (S)-3-Hydroxyhexadecanoyl-CoA <=> trans-Hexadec-2-enoyl-CoA + H2O (R04738, EC 4.2.1.17). Catalysed by 3-hydroxyacyl-CoA dehydrogenase / enoyl-CoA hydratase / 3-hydroxybutyryl-CoA epimerase / enoyl-CoA isomerase: fadB (OM794_13500).
3) (S)-3-Hydroxyhexadecanoyl-CoA <=> 3-Oxopalmitoyl-CoA. (S)-3-Hydroxyhexadecanoyl-CoA + NAD+ <=> 3-Oxopalmitoyl-CoA + NADH + H+ (R04737, EC 1.1.1.35). Catalysed by 3-hydroxyacyl-CoA dehydrogenase / enoyl-CoA hydratase / 3-hydroxybutyryl-CoA epimerase / enoyl-CoA isomerase: fadB; 3-hydroxyacyl-CoA dehydrogenase: OM794_11455.
4) 3-Oxopalmitoyl-CoA <=> Tetradecanoyl-CoA + Acetyl-CoA. Tetradecanoyl-CoA + Acetyl-CoA <=> CoA + 3-Oxopalmitoyl-CoA (R03991, EC 2.3.1.16). Catalysed by acetyl-CoA acyltransferase: fadA (OM794_13495).
5) Tetradecanoyl-CoA => trans-Tetradec-2-enoyl-CoA. Tetradecanoyl-CoA + FAD <=> trans-Tetradec-2-enoyl-CoA + FADH2 (R03990, EC 1.3.8.7, 1.3.99.-). Catalysed by acyl-CoA dehydrogenase: OM794_07010; acyl-CoA dehydrogenase: OM794_09365.
6) trans-Tetradec-2-enoyl-CoA <=> (S)-3-Hydroxytetradecanoyl-CoA. (S)-3-Hydroxytetradecanoyl-CoA <=> trans-Tetradec-2-enoyl-CoA + H2O (R04740, EC 4.2.1.17). Catalysed by 3-hydroxyacyl-CoA dehydrogenase / enoyl-CoA hydratase / 3-hydroxybutyryl-CoA epimerase / enoyl-CoA isomerase: fadB.
7) (S)-3-Hydroxytetradecanoyl-CoA <=> 3-Oxotetradecanoyl-CoA. (S)-3-Hydroxytetradecanoyl-CoA + NAD+ <=> 3-Oxotetradecanoyl-CoA + NADH (R04739, EC 1.1.1.35). Catalysed by 3-hydroxyacyl-CoA dehydrogenase / enoyl-CoA hydratase / 3-hydroxybutyryl-CoA epimerase / enoyl-CoA isomerase: fadB; 3-hydroxyacyl-CoA dehydrogenase: OM794_11455.
8) 3-Oxotetradecanoyl-CoA <=> Lauroyl-CoA + Acetyl-CoA. Lauroyl-CoA + Acetyl-CoA <=> CoA + 3-Oxotetradecanoyl-CoA (R03858, EC 2.3.1.16). Catalysed by acetyl-CoA acyltransferase: fadA.
9) Lauroyl-CoA => 2-trans-Dodecenoyl-CoA. Lauroyl-CoA + FAD <=> 2-trans-Dodecenoyl-CoA + FADH2 (R03857, EC 1.3.8.7, 1.3.99.-). Catalysed by acyl-CoA dehydrogenase: OM794_07010; acyl-CoA dehydrogenase: OM794_09365.
10) 2-trans-Dodecenoyl-CoA <=> (S)-3-Hydroxydodecanoyl-CoA. (S)-3-Hydroxydodecanoyl-CoA <=> 2-trans-Dodecenoyl-CoA + H2O (R04170, EC 4.2.1.17). Catalysed by 3-hydroxyacyl-CoA dehydrogenase / enoyl-CoA hydratase / 3-hydroxybutyryl-CoA epimerase / enoyl-CoA isomerase: fadB.
11) (S)-3-Hydroxydodecanoyl-CoA <=> 3-Oxododecanoyl-CoA. (S)-3-Hydroxydodecanoyl-CoA + NAD+ <=> 3-Oxododecanoyl-CoA + NADH + H+ (R04741, EC 1.1.1.35). Catalysed by 3-hydroxyacyl-CoA dehydrogenase / enoyl-CoA hydratase / 3-hydroxybutyryl-CoA epimerase / enoyl-CoA isomerase: fadB; 3-hydroxyacyl-CoA dehydrogenase: OM794_11455.
12) 3-Oxododecanoyl-CoA <=> Decanoyl-CoA + Acetyl-CoA. Decanoyl-CoA + Acetyl-CoA <=> CoA + 3-Oxododecanoyl-CoA (R04742, EC 2.3.1.16). Catalysed by acetyl-CoA acyltransferase: fadA.
13) Decanoyl-CoA => trans-Dec-2-enoyl-CoA. Decanoyl-CoA + FAD <=> trans-Dec-2-enoyl-CoA + FADH2 (R04754, EC 1.3.8.7, 1.3.99.-). Catalysed by acyl-CoA dehydrogenase: OM794_07010; acyl-CoA dehydrogenase: OM794_09365.
14) trans-Dec-2-enoyl-CoA <=> (S)-Hydroxydecanoyl-CoA. (S)-Hydroxydecanoyl-CoA <=> trans-Dec-2-enoyl-CoA + H2O (R04744, EC 4.2.1.17). Catalysed by 3-hydroxyacyl-CoA dehydrogenase / enoyl-CoA hydratase / 3-hydroxybutyryl-CoA epimerase / enoyl-CoA isomerase: fadB.
15) (S)-Hydroxydecanoyl-CoA <=> 3-Oxodecanoyl-CoA. (S)-Hydroxydecanoyl-CoA + NAD+ <=> 3-Oxodecanoyl-CoA + NADH + H+ (R04743, EC 1.1.1.35). Catalysed by 3-hydroxyacyl-CoA dehydrogenase: OM794_11455.
16) 3-Oxodecanoyl-CoA <=> Octanoyl-CoA + Acetyl-CoA. Octanoyl-CoA + Acetyl-CoA <=> CoA + 3-Oxodecanoyl-CoA (R03778, EC 2.3.1.16). Catalysed by acetyl-CoA acyltransferase: fadA.
17) Octanoyl-CoA => trans-Oct-2-enoyl-CoA. Octanoyl-CoA + FAD <=> trans-Oct-2-enoyl-CoA + FADH2 (R03777, EC 1.3.8.7, 1.3.99.-). Catalysed by acyl-CoA dehydrogenase: OM794_07010; acyl-CoA dehydrogenase: OM794_09365.
18) trans-Oct-2-enoyl-CoA <=> (S)-3-Hydroxyoctanoyl-CoA. (S)-3-Hydroxyoctanoyl-CoA <=> trans-Oct-2-enoyl-CoA + H2O (R04746, EC 4.2.1.17). Catalysed by 3-hydroxyacyl-CoA dehydrogenase / enoyl-CoA hydratase / 3-hydroxybutyryl-CoA epimerase / enoyl-CoA isomerase: fadB.
19) (S)-3-Hydroxyoctanoyl-CoA <=> 3-Oxooctanoyl-CoA. (S)-3-Hydroxyoctanoyl-CoA + NAD+ <=> 3-Oxooctanoyl-CoA + NADH + H+ (R04745, EC 1.1.1.35). Catalysed by 3-hydroxyacyl-CoA dehydrogenase / enoyl-CoA hydratase / 3-hydroxybutyryl-CoA epimerase / enoyl-CoA isomerase: fadB; 3-hydroxyacyl-CoA dehydrogenase: OM794_11455.
20) 3-Oxooctanoyl-CoA <=> Hexanoyl-CoA + Acetyl-CoA. Hexanoyl-CoA + Acetyl-CoA <=> CoA + 3-Oxooctanoyl-CoA (R04747, EC 2.3.1.16). Catalysed by acetyl-CoA acyltransferase: fadA.
21) Hexanoyl-CoA => trans-Hex-2-enoyl-CoA. Hexanoyl-CoA + FAD <=> trans-Hex-2-enoyl-CoA + FADH2 (R04751, EC 1.3.8.7, 1.3.99.-). Catalysed by acyl-CoA dehydrogenase: OM794_07010; acyl-CoA dehydrogenase: OM794_09365.
22) trans-Hex-2-enoyl-CoA <=> (S)-Hydroxyhexanoyl-CoA. (S)-Hydroxyhexanoyl-CoA <=> trans-Hex-2-enoyl-CoA + H2O (R04749, EC 4.2.1.17). Catalysed by 3-hydroxyacyl-CoA dehydrogenase / enoyl-CoA hydratase / 3-hydroxybutyryl-CoA epimerase / enoyl-CoA isomerase: fadB.
23) (S)-Hydroxyhexanoyl-CoA <=> 3-Oxohexanoyl-CoA. (S)-Hydroxyhexanoyl-CoA + NAD+ <=> 3-Oxohexanoyl-CoA + NADH + H+ (R04748, EC 1.1.1.35). Catalysed by 3-hydroxyacyl-CoA dehydrogenase / enoyl-CoA hydratase / 3-hydroxybutyryl-CoA epimerase / enoyl-CoA isomerase: fadB; 3-hydroxyacyl-CoA dehydrogenase: OM794_11455.
24) 3-Oxohexanoyl-CoA <=> Butanoyl-CoA + Acetyl-CoA. Acetyl-CoA + Butanoyl-CoA <=> CoA + 3-Oxohexanoyl-CoA (R01177, EC 2.3.1.16, 2.3.1.9). Catalysed by acetyl-CoA C-acetyltransferase: OM794_01960, bktB (OM794_13540), OM794_13640; acetyl-CoA acyltransferase: fadA.
25) Butanoyl-CoA => Crotonoyl-CoA. Butanoyl-CoA + FAD <=> FADH2 + Crotonoyl-CoA (R01175, EC 1.3.8.7, 1.3.99.-). Catalysed by acyl-CoA dehydrogenase: OM794_07010; acyl-CoA dehydrogenase: OM794_09365.
26) Crotonoyl-CoA <=> (S)-3-Hydroxybutanoyl-CoA. (S)-3-Hydroxybutanoyl-CoA <=> Crotonoyl-CoA + H2O (R03026, EC 4.2.1.17). Catalysed by 3-hydroxyacyl-CoA dehydrogenase / enoyl-CoA hydratase / 3-hydroxybutyryl-CoA epimerase / enoyl-CoA isomerase: fadB.
27) (S)-3-Hydroxybutanoyl-CoA <=> Acetoacetyl-CoA. (S)-3-Hydroxybutanoyl-CoA + NAD+ <=> Acetoacetyl-CoA + NADH + H+ (R01975, EC 1.1.1.35). Catalysed by 3-hydroxyacyl-CoA dehydrogenase / enoyl-CoA hydratase / 3-hydroxybutyryl-CoA epimerase / enoyl-CoA isomerase: fadB; 3-hydroxyacyl-CoA dehydrogenase: OM794_11455.
28) Acetoacetyl-CoA <=> Acetyl-CoA. 2 Acetyl-CoA <=> CoA + Acetoacetyl-CoA (R00238, EC 2.3.1.16, 2.3.1.9). Catalysed by acetyl-CoA C-acetyltransferase: OM794_01960, bktB, OM794_13640; acetyl-CoA acyltransferase: fadA.

## Further reactions
  Hexadecanoic acid <=> Palmitoyl-CoA. ATP + Hexadecanoic acid + CoA <=> AMP + Palmitoyl-CoA + Diphosphate (R01280, EC 6.2.1.3). Catalysed by long-chain-fatty-acid---CoA ligase: OM794_11495.
  (S)-3-Hydroxybutanoyl-CoA <=> (R)-3-Hydroxybutanoyl-CoA (R03276, EC 5.1.2.3). Catalysed by 3-hydroxyacyl-CoA dehydrogenase / enoyl-CoA hydratase / 3-hydroxybutyryl-CoA epimerase / enoyl-CoA isomerase: fadB.
  Acyl-carrier protein + Long-chain fatty acid <=> Long-chain acyl-[acyl-carrier protein]. ATP + Long-chain fatty acid + Acyl-carrier protein <=> AMP + Diphosphate + Long-chain acyl-[acyl-carrier protein] (R01406, EC 6.2.1.20). Catalysed by acyl-[acyl-carrier-protein]-phospholipid O-acyltransferase / long-chain-fatty-acid--[acyl-carrier-protein] ligase: OM794_04455.
  Glutaryl-CoA => Crotonoyl-CoA. Glutaryl-CoA + FAD <=> FADH2 + Crotonoyl-CoA + CO2 (R02487, EC 1.3.8.6). Catalysed by glutaryl-CoA dehydrogenase: OM794_03615.
  cis,cis-3,6-Dodecadienoyl-CoA <=> trans,cis-Lauro-2,6-dienoyl-CoA (R04756, EC 5.3.3.8). Catalysed by 3-hydroxyacyl-CoA dehydrogenase / enoyl-CoA hydratase / 3-hydroxybutyryl-CoA epimerase / enoyl-CoA isomerase: fadB.
  Primary alcohol <=> Aldehyde. Primary alcohol + NAD+ <=> Aldehyde + NADH + H+ (R00623, EC 1.1.1.1). Catalysed by alcohol dehydrogenase: OM794_22840; S-(hydroxymethyl)glutathione dehydrogenase / alcohol dehydrogenase: OM794_16060.
  Aldehyde <=> Fatty acid. Aldehyde + NAD+ + H2O <=> Fatty acid + NADH + H+ (R00631, EC 1.2.1.3). Catalysed by aldehyde dehydrogenase (NAD+): OM794_09650, OM794_19700, OM794_22740.
  Oxidized rubredoxin => Reduced rubredoxin. 2 Reduced rubredoxin + NAD+ + H+ <=> 2 Oxidized rubredoxin + NADH (R02000, EC 1.18.1.1). Catalysed by rubredoxin---NAD+ reductase: OM794_22720.

## Modules complete in this genome
  beta-Oxidation, acyl-CoA synthesis (M00086)
  beta-Oxidation (M00087)
